Reactions with no subsystem in Buchnera aphidicola subsp. Cinara cedri (strain Cc)
Subsystem of Path2Models BMID000000141025, a genome-scale metabolic model of Buchnera aphidicola subsp. Cinara cedri (strain Cc). It holds 100 reactions and 114 genes.

- pyruvate + 2-Hydroxyethyl-ThPP <=> H(+) + 2-acetyllactate + Thiamine diphosphate in the intracellular. 2-Acetolactate pyruvate-lyase (carboxylating) (EC 2.2.1.6), encoded by BCc_138 or BCc_139.
- (2S)-2-isopropylmalate(2-) <=> (2R,3S)-3-isopropylmalate(2-) in the intracellular. 3-isopropylmalate dehydratase (EC 4.2.1.33), encoded by pLeuBCc_004 or pLeuBCc_005.
- NAD(+) + (2R,3S)-3-isopropylmalate(2-) <=> NADH(2-) + CO(2) + 4-methyl-2-oxopentanoate in the intracellular. RXN-13158.c (EC 1.1.1.85), encoded by pLeuBCc_003.
- CoA + pyruvate + NAD(+) <=> NADH(2-) + CO(2) + acetyl-CoA(4-) in the intracellular. pyruvate:NAD+ 2-oxidoreductase (CoA-acetylating) (EC 1.2.1.-, 1.2.1.51, 1.2.4.1, 1.8.1.4, 2.3.1.12), encoded by BCc_131 or BCc_132 or BCc_133 or MetaCyc_BU205_MONOMER or MetaCyc_BU206_MONOMER or MetaCyc_BU207_MONOMER.
- alpha-D-glucosamine 1-phosphate(1-) + acetyl-CoA(4-) <=> N-acetyl-alpha-D-glucosamine 1-phosphate(2-) + CoA in the intracellular. GLUCOSAMINE1PACETYL-RXN, encoded by MetaCyc_BU027_MONOMER.
- CoA + a [pyruvate dehydrogenase E2 protein] N6-S-acetyldihydrolipoyl-L-lysine <=> a [pyruvate dehydrogenase E2 protein] N6-dihydrolipoyl-L-lysine + acetyl-CoA(4-) in the intracellular. MNXR24111_i (EC 2.3.1.12), encoded by MetaCyc_BU206_MONOMER.
- H(+) + NADH(2-) + a [pyruvate dehydrogenase E2 protein] N6-lipoyl-L-lysine <=> a [pyruvate dehydrogenase E2 protein] N6-dihydrolipoyl-L-lysine + NAD(+) in the intracellular. MNXR24110_i (EC 1.8.1.4), encoded by MetaCyc_BU207_MONOMER.
- CoA + 2-oxoglutarate + NAD(+) <=> NADH(2-) + CO(2) + succinyl-CoA(5-) in the intracellular. 2-Oxoglutarate dehydrogenase complex (EC 1.2.1.52, 1.2.4.2, 1.8.1.4, 2.3.1.61), encoded by BCc_133 or BCc_184 or BCc_185.
- 2 H(+) + 2-oxoglutarate + Enzyme N6-(lipoyl)lysine <=> CO(2) + [Dihydrolipoyllysine-residue succinyltransferase] S-succinyldihydrolipoyllysine in the intracellular. 2-oxoglutarate:[dihydrolipoyllysine-residue succinyltransferase]-lipoyllysine 2-oxidoreductase (decarboxylating, acceptor-succinylating) (EC 1.2.4.2), encoded by BCc_133 or BCc_184 or BCc_185.
- CoA + 2-oxoglutarate + NAD(+) <=> NADH(2-) + CO(2) + succinyl-CoA in the intracellular. MNXR61625_i, encoded by MetaCyc_BU207_MONOMER or MetaCyc_BU302_MONOMER or MetaCyc_BU303_MONOMER.
- H(+) + a [2-oxoglutarate dehydrogenase E2 protein] N6-dihydrolipoyl-L-lysine + succinyl-CoA <=> CoA + a [2-oxoglutarate dehydrogenase E2 protein] N6-S-succinyldihydrolipoyl-L-lysine in the intracellular. MNXR63852_i (EC 2.3.1.61), encoded by MetaCyc_BU303_MONOMER.
- 2 H(+) + a [2-oxoglutarate dehydrogenase E2 protein] N6-lipoyl-L-lysine + 2-oxoglutarate <=> a [2-oxoglutarate dehydrogenase E2 protein] N6-S-succinyldihydrolipoyl-L-lysine + CO(2) in the intracellular. MNXR19607_i (EC 1.2.4.2), encoded by MetaCyc_BU302_MONOMER.
- H(+) + pyruvate + a [pyruvate dehydrogenase E2 protein] N6-lipoyl-L-lysine <=> CO(2) + a [pyruvate dehydrogenase E2 protein] N6-S-acetyldihydrolipoyl-L-lysine in the intracellular. MNXR24112_i (EC 1.2.4.1), encoded by MetaCyc_BU205_MONOMER.
- CO(2) + an acetoacetyl-[acp] + holo-[acyl-carrier protein] <=> acetyl-[acyl-carrier protein] + a malonyl-[acp] in the intracellular. MNXR47463_i (EC 2.3.1.41), encoded by MetaCyc_BU092_MONOMER.
- CO(2) + a 3-oxoacyl-[acp] + holo-[acyl-carrier protein] <=> a 2,3,4-saturated fatty acyl-[acp] + a malonyl-[acp] in the intracellular. MNXR36837_i (EC 2.3.1.41), encoded by MetaCyc_BU092_MONOMER.
- H(+) + NADH(2-) + a trans-2-enoyl-[acyl-carrier protein] <=> a 2,3,4-saturated fatty acyl-[acp] + NAD(+) in the intracellular. MNXR20330_i (EC 1.3.1.9), encoded by MetaCyc_BU265_MONOMER.
- 3 H(+) + 2 NADH(2-) + L-histidine zwitterion <=> L-histidinol(1+) + H2O + 2 NAD(+) in the intracellular. L-Histidinol:NAD+ oxidoreductase (EC 1.1.1.23), encoded by BCc_064.
- 5 H(+) + NADH(2-) + L-glutamine residue <=> 4 H(+) + an ubiquinol + NAD(+) in the intracellular. MNXR62045_i (EC 1.6.5.3), encoded by MetaCyc_BU164_MONOMER or MetaCyc_BU166_MONOMER or MetaCyc_BU165_MONOMER or MetaCyc_BU163_MONOMER or MetaCyc_BU162_MONOMER or MetaCyc_BU161_MONOMER or MetaCyc_BU160_MONOMER or MetaCyc_BU159_MONOMER or MetaCyc_BU158_MONOMER or MetaCyc_BU157_MONOMER or MetaCyc_BU156_MONOMER or MetaCyc_BU155_MONOMER or MetaCyc_BU154_MONOMER.
- H(+) + NADH(2-) + beta-D-fructofuranose 6-phosphate(2-) <=> NAD(+) + D-mannitol 1-phosphate in the intracellular. MNXR37190_i (EC 1.1.1.17), encoded by MetaCyc_BU571_MONOMER.
- NADH(2-) + CO(2) + D-ribulose 5-phosphate(2-) <=> 6-phosphonatooxy-D-gluconate + NAD(+) in the intracellular. MNXR22552_i (EC 1.1.1.-), no gene assigned.
- 2 H(+) + NADH(2-) + sirohydrochlorin <=> H(+) + precorrin-2(7-) + NAD(+) in the intracellular. MNXR61936_i (EC 1.3.1.76), no gene assigned.
- H(+) + NADH(2-) + lipoamide <=> (R)-dihydrolipoamide + NAD(+) in the intracellular. Dihydrolipoamide:NAD+ oxidoreductase (EC 1.8.1.4), encoded by MetaCyc_BU207_MONOMER.
- (R)-dihydrolipoamide + acetyl-CoA(4-) <=> CoA + S-acetyldihydrolipoamide in the intracellular. MNXR55828_i (EC 2.3.1.12), encoded by MetaCyc_BU206_MONOMER.
- lipoamide + pyruvate <=> S-acetyldihydrolipoamide + CO(2) in the intracellular. PYRUVATEDECARB-RXN, encoded by MetaCyc_BU205_MONOMER.
- 2-oxoglutarate + lipoamide <=> S-succinyl-dihydrolipoamide + CO(2) in the intracellular. RXN0-1146, encoded by MetaCyc_BU302_MONOMER.
- (R)-dihydrolipoamide + succinyl-CoA <=> CoA + S-succinyl-dihydrolipoamide in the intracellular. DIHYDLIPSUCCTRANS-RXN, encoded by MetaCyc_BU303_MONOMER.
- H2O + NAD(+) + a primary alcohol <=> H(+) + NADH(2-) + alkyl hydroperoxide in the intracellular. MNXR62107_i (EC 1.8.1.-), encoded by MetaCyc_BU182_MONOMER.
- dihydrolipoate + NAD(+) <=> lipoate + NADH(2-) + H(+) in the intracellular. RXN0-1131, encoded by MetaCyc_BU207_MONOMER.
- DNA + NAD(+) + (deoxynucleotides)(m) <=> AMP + beta-nicotinamide D-ribonucleotide + (deoxynucleotides)(m) in the intracellular. MNXR61938_i (EC 6.5.1.2), encoded by MetaCyc_BU067_MONOMER.
- H2O + (S)-2,3,4,5-tetrahydrodipicolinate(2-) + succinyl-CoA <=> CoA + L-2-succinylamino-6-oxoheptanedioate(3-) in the intracellular. MNXR64196_i (EC 2.3.1.117), encoded by MetaCyc_BU229_MONOMER.
- hypoxanthine + 5-phosphoribosyl diphosphate <=> IMP(2-) + diphosphate(3-) in the intracellular. HYPXPRIBOSYLTRAN-RXN, encoded by MetaCyc_BU195_MONOMER.
- 2-C-methyl-D-erythritol 4-phosphate(2-) + CTP(3-) <=> 4-diphosphocytidyl-2-C-methylerythritol: C14H25N3O14P2 + diphosphate(3-) in the intracellular. RXN0-277, encoded by MetaCyc_BU420_MONOMER.
- a tRNA: + Dimethylallyl diphosphate <=> prenyl-tRNA: + diphosphate(3-) in the intracellular. RXN-4543, encoded by MetaCyc_BU569_MONOMER.
- Farnesyl diphosphate + 8 Isopentenyl diphosphate <=> 8 diphosphate(3-) + Undecaprenyl diphosphate in the intracellular. RXN-6605, encoded by MetaCyc_BU236_MONOMER.
- a tRNA: + Isopentenyl diphosphate <=> a tRNA containing N6-dimethylallyladenosine + diphosphate(3-) in the intracellular. TRNA-ISOPENTENYLTRANSFERASE-RXN, encoded by MetaCyc_BU569_MONOMER.
- diphosphate(3-) + a di-trans, poly-cis-polyisoprenyl diphosphate <=> a di-trans, poly-cis-polyisoprenyl diphosphate + Isopentenyl diphosphate in the intracellular. MNXR64217_i (EC 2.5.1.-), no gene assigned.
- di-trans,poly-cis-decaprenyl diphosphate: C50H84O7P2 + Isopentenyl diphosphate <=> diphosphate(3-) + di-trans,poly-cis-undecaprenyl diphosphate: C55H92O7P2 in the intracellular. DECAPCISTRANSFER-RXN, encoded by MetaCyc_BU236_MONOMER.
- 2'-deoxyribonucleoside triphosphate + DNA <=> diphosphate(3-) + DNA in the intracellular. Deoxynucleoside triphosphate:DNA deoxynucleotidyltransferase (EC 2.7.7.31, 2.7.7.49, 2.7.7.7), encoded by MetaCyc_BU011_MONOMER or MetaCyc_BU238_MONOMER or MetaCyc_BU248_MONOMER or MetaCyc_BU354_MONOMER or MetaCyc_BU431_MONOMER or MetaCyc_BU445_MONOMER or MetaCyc_BU481_MONOMER.
- DNA <=> DNA + a nucleoside monophosphate in the intracellular. MNXR36846_i (EC 3.1.11.2), encoded by MetaCyc_BU455_MONOMER or MetaCyc_BU454_MONOMER or MetaCyc_BU453_MONOMER.
- a nucleoside monophosphate <=> RNase II degradation substrate mRNA in the intracellular. MNXR36848_i (EC 3.1.13.1), encoded by MetaCyc_BU266_MONOMER.
- diphosphate(3-) + RNA <=> RNA + ribonucleoside triphosphate in the intracellular. MNXR14612_i (EC 2.7.7.48, 2.7.7.6), encoded by MetaCyc_BU025_MONOMER or MetaCyc_BU033_MONOMER or MetaCyc_BU034_MONOMER or MetaCyc_BU499_MONOMER.
- RNA + ribonucleoside diphosphate <=> RNA + phosphate in the intracellular. MNXR17217_i (EC 2.7.7.56, 2.7.7.8), encoded by MetaCyc_BU373_MONOMER.
- a tRNA: + ATP <=> a tRNA containing a 3' CCA end + a tRNA: + diphosphate(3-) in the intracellular. TRNA-ADENYLYLTRANSFERASE-RXN, encoded by MetaCyc_BU061_MONOMER.
- H(+) + 2 phosphate <=> diphosphate(3-) + H2O in the intracellular. diphosphate phosphohydrolase (EC 3.6.1.1), encoded by MetaCyc_BU088_MONOMER.
- a tRNA: + S-adenosyl-L-methionine <=> S-adenosyl-L-homocysteine + tRNA containing N1-methylguanine: in the intracellular. TRNA-GUANINE-N1--METHYLTRANSFERASE-RXN, encoded by MetaCyc_BU396_MONOMER.
- an rRNA: + RRNA + S-adenosyl-L-methionine <=> S-adenosyl-L-homocysteine + RRNA CONTAINING N6-METHYLADENINE in the intracellular. RRNA-ADENINE-N6--METHYLTRANSFERASE-RXN, encoded by MetaCyc_BU141_MONOMER.
- 2 S-adenosyl-L-methionine + uroporphyrin III <=> 2 S-adenosyl-L-homocysteine + sirohydrochlorin in the intracellular. UROPORIIIMETHYLTRANS-RXN, no gene assigned.
- a tRNA: + S-adenosyl-L-methionine <=> S-adenosyl-L-homocysteine + tRNA containing 5-methylaminomethyl-2-thiouridylate in the intracellular. 2.1.1.61-RXN, encoded by MetaCyc_BU261_MONOMER.
- S-adenosyl-L-homocysteine + H2O <=> adenosine + homocysteine zwitterion in the intracellular. RXN-5656, encoded by MetaCyc_MONOMER_5659.
- 5-methyltetrahydrofolate(2-) + homocysteine zwitterion <=> (6S)-5,6,7,8-tetrahydrofolate + L-methionine zwitterion in the intracellular. RXN-6301, encoded by MetaCyc_BU030_MONOMER.
- 2 H(+) + an epoxyqueuosine34 in tRNA + adenine + L-methionine zwitterion <=> a 7-aminomethyl-7-deazaguanosine34 in tRNA + S-adenosyl-L-methionine in the intracellular. MNXR24120_i (EC 2.4.99.17), encoded by MetaCyc_BU132_MONOMER.
- 2 5'-deoxyadenosine + 2 L-methionine zwitterion + a [lipoyl-carrier protein] N6-lipoyl-L-lysine <=> 2 S-adenosyl-L-methionine + a [lipoyl-carrier protein] N6-octanoyl-L-lysine + 2 hydrogen sulfide in the intracellular. MNXR63990_i (EC 2.8.1.8), encoded by MetaCyc_BU269_MONOMER.
- an octanoyl-[acp] + lipoylprotein <=> a [lipoyl-carrier protein] N6-octanoyl-L-lysine + holo-[acyl-carrier protein] in the intracellular. MNXR63989_i (EC 2.3.1.181), encoded by MetaCyc_BU268_MONOMER.
- H(+) + biotin + 2 5'-deoxyadenosine + 2 L-methionine zwitterion + an unsulfurated sulfur acceptor <=> dethiobiotin(1-) + 2 S-adenosyl-L-methionine + S-sulfanyl-[acceptor] in the intracellular. MNXR49040_i (EC 2.8.1.6), encoded by MetaCyc_BU291_MONOMER.
- S-sulfanyl-[acceptor] + a sulfur donor: H2S + dethiobiotin(1-) <=> an unsulfurated sulfur acceptor + 9-mercaptodethiobiotin in the intracellular. RXN-5984, encoded by MetaCyc_BU291_MONOMER.
- (6S)-5,6,7,8-tetrahydrofolate + N-formylmethionyl-tRNA(fMet) <=> 10-formyltetrahydrofolate(2-) + L-methionyl-tRNA(fMet) in the intracellular. MNXR62026_i (EC 2.1.2.9), encoded by MetaCyc_BU497_MONOMER.
- (6S)-5,6,7,8-tetrahydrofolate + L-glutamate + ATP <=> THF-L-glutamate: C24H29N8O9 + ADP + phosphate in the intracellular. RXN-6102, encoded by MetaCyc_BU167_MONOMER.
- Undecaprenyl diphosphate + H2O <=> all-trans-undecaprenyl phosphate + phosphate in the intracellular. RXN-6635, encoded by MetaCyc_BU062_MONOMER.
- all-trans-undecaprenyl phosphate + UDP-N-acetylmuramoyl-L-alanyl-gamma-D-glutamyl-L-lysyl-D-alanyl-D-alanine(3-) <=> undecaprenyldiphosphonato-N-acetylmuramoyl-L-alanyl-D-gamma-glutamyl-L-lysyl-D-alanyl-D-alanine + UMP(2-) in the intracellular. PHOSNACMURPENTATRANSLYS-RXN, encoded by MetaCyc_BU219_MONOMER.
- ATP + UMP(2-) <=> ADP + UDP in the intracellular. UMPKI-RXN, encoded by MetaCyc_BU233_MONOMER.
- 4-diphosphocytidyl-2-C-methylerythritol: C14H25N3O14P2 + ATP <=> 4-diphosphocytidyl-2-C-methylerythritol 2-phosphate: C14H26N3O17P3 + ADP in the intracellular. R142-RXN, encoded by MetaCyc_BU170_MONOMER.
- 2-ammonio-2-deoxy-D-glucopyranose 6-phosphate(1-) <=> alpha-D-glucosamine 1-phosphate(1-) in the intracellular. PHOSGLUCOSAMINEMUT-RXN, encoded by MetaCyc_BU381_MONOMER.
- DNA with G-A mismatch <=> DNA with removed adenine mismatch leaving an AP site in the intracellular. MNXR24146_i, encoded by MetaCyc_BU552_MONOMER.
- H(+) + an oxidized flavodoxin + NADPH <=> a reduced flavodoxin + NADP(+) in the intracellular. MNXR20356_i (EC 1.18.1.2), encoded by MetaCyc_BU581_MONOMER.
- H(+) + NADPH + a 3-oxoacyl-[acp] <=> NADP(+) + a (3R)-3-hydroxyacyl-[acyl-carrier protein] in the intracellular. MNXR19616_i (EC 1.1.1.100), encoded by MetaCyc_BU351_MONOMER.
- H(+) + (S)-2-hydroxy-2-ethyl-3-oxobutanoate + NADPH <=> (2R,3R)-2,3-dihydroxy-3-methylpentanoate + NADP(+) in the intracellular. MNXR3146_i (EC 1.1.1.86), encoded by MetaCyc_BU599_MONOMER.
- thioredoxin + ribonucleoside diphosphate <=> thioredoxin disulfide + H2O + 2'-deoxyribonucleoside diphosphate in the intracellular. 2'-Deoxyribonucleoside diphosphate:oxidized-thioredoxin 2'-oxidoreductase (EC 1.17.4.1), encoded by MetaCyc_BU178_MONOMER or MetaCyc_BU179_MONOMER.
- H2O + dGDP + an oxidized NrdH glutaredoxin-like protein <=> GDP(2-) + a reduced NrdH glutaredoxin-like protein in the intracellular. MNXR63988_i (EC 1.17.4.-), encoded by MetaCyc_BU178_MONOMER or MetaCyc_BU179_MONOMER.
- H2O + AMINOACYL-PEPTIDE <=> a peptide in the intracellular. CYTOSOL-AMINOPEPTIDASE-RXN, encoded by MetaCyc_BU367_MONOMER.
- H2O + a peptide with a leader sequence <=> a leader sequence + a peptide in the intracellular. MNXR61786_i (EC 3.4.21.89), encoded by MetaCyc_BU259_MONOMER.
- 2 H(+) + 2 superoxide <=> hydrogen peroxide + dioxygen in the intracellular. superoxide:superoxide oxidoreductase (EC 1.15.1.1), encoded by MetaCyc_BU189_MONOMER.
- ubiquinol-8: C49H78O4 + dioxygen <=> Ubiquinone-8 + 2 H2O in the intracellular. CYT-UBIQUINOL-OXID-RXN, encoded by MetaCyc_BU472_MONOMER or MetaCyc_BU471_MONOMER or MetaCyc_BU470_MONOMER or MetaCyc_BU469_MONOMER.
- dioxygen + (S)-dihydroorotate <=> hydrogen peroxide + orotate in the intracellular. DIHYDROOROTOX-RXN, encoded by MetaCyc_BU362_MONOMER.
- an oxidized electron acceptor + 5-methyltetrahydrofolate(2-) <=> AH2 + (6R)-5,10-methenyltetrahydrofolate in the intracellular. 1.7.99.5-RXN, encoded by MetaCyc_BU046_MONOMER.
- H2O + (6R)-5,10-methenyltetrahydrofolate <=> H(+) + (6S)-5-formyltetrahydrofolate(2-) in the intracellular. MNXR2272_i, encoded by MetaCyc_BU289_MONOMER.
- beta-D-fructofuranose 6-phosphate(2-) + D-glyceraldehyde 3-phosphate <=> D-xylulose 5-phosphate(2-) + D-erythrose 4-phosphate(2-) in the intracellular. F6PTRANSKETOZRXN-RXN, encoded by MetaCyc_BU094_MONOMER.
- phosphate + propanoyl-CoA <=> CoA + propanoyl phosphate in the intracellular. MNXR62082_i (EC 2.3.1.-), encoded by MetaCyc_BU176_MONOMER.
- H(+) + queuine + a guanine34 in tRNA <=> guanine + queuosine at position 34 of a tRNA in the intracellular. MNXR62085_i (EC 2.4.2.29), encoded by MetaCyc_BU133_MONOMER.
- 4 H(+) + H2O + 4 porphobilinogen(1-) <=> 4 H(+) + 4 NH4(+) + hydroxymethylbilane in the intracellular. MNXR37222_i (EC 2.5.1.61), encoded by MetaCyc_BU591_MONOMER.
- keto-phenylpyruvate + L-glutamate <=> L-phenylalanine + 2-oxoglutarate in the intracellular. HISCBACSU-RXN, encoded by MetaCyc_BU101_MONOMER.
- H2O + N-substituted aminoacyl-tRNA <=> an N-substituted amino acid + polynucleotide in the intracellular. MNXR61873_i (EC 3.1.1.29), encoded by MetaCyc_BU190_MONOMER.
- RNase III mRNA processing substrate <=> RNase III processing product mRNA + 2 a single-stranded RNA in the intracellular. MNXR19663_i (EC 3.1.26.3), encoded by MetaCyc_BU258_MONOMER.
- a tRNA precursor with a 5' extension and a short 3' extension <=> a single-stranded RNA + a tRNA precursor with a short 3' extension in the intracellular. MNXR19665_i (EC 3.1.26.5), encoded by MetaCyc_BU014_MONOMER.
- adenosine 3',5'-bisphosphate: C10H15N5O10P2 + H2O <=> AMP + phosphate in the intracellular. RXN-5730, encoded by MetaCyc_BU561_MONOMER.
- 5,10-methenyl-tetrahydropteroyl-[γ-Glu](n) + H2O <=> an N10-formyl-tetrahydrofolate in the intracellular. MNXR22733_i (EC 3.5.4.9), encoded by MetaCyc_BU486_MONOMER.
- ATP + an N10-formyl-tetrahydrofolate + L-glutamate <=> ADP + an N10-formyl-tetrahydrofolate + phosphate in the intracellular. MNXR37110_i (EC 6.3.2.17), encoded by MetaCyc_BU167_MONOMER.
- cyclobutadipyrimidine <=> DNA-Adjacent-Pyrimidines in the intracellular. MNXR61929_i (EC 4.1.99.3), encoded by MetaCyc_BU300_MONOMER.
- D-ribose 5-phosphate + uracil <=> H2O + pseudouridine 5'-phosphate(2-) in the intracellular. PSEUDOURIDYLATE-SYNTHASE-RXN, encoded by MetaCyc_BU199_MONOMER or MetaCyc_BU348_MONOMER or MetaCyc_BU401_MONOMER.
- a 3'-terminal unsaturated sugar + a 5'-phosphopolynucleotide <=> a DNA containing abasic site in the intracellular. MNXR20028_i (EC 4.2.99.18), encoded by MetaCyc_BU119_MONOMER.
- peptidylproline (ω = 180) <=> peptidylproline (ω = 0) in the intracellular. MNXR49336_i (EC 5.2.1.8), encoded by MetaCyc_BU140_MONOMER or MetaCyc_BU478_MONOMER or MetaCyc_BU533_MONOMER.
- a tRNA pseudouridine38-40 <=> a tRNA uridine38-40 in the intracellular. MNXR48354_i (EC 5.4.99.12), encoded by MetaCyc_BU375_MONOMER.
- a folylpolyglutamate(n): + L-glutamate + ATP <=> a folylpolyglutamate(n+1): + phosphate + ADP in the intracellular. RXN-3742, encoded by MetaCyc_BU167_MONOMER.
- H(+) + (R)-pantothenate <=> beta-alanine zwitterion + (R)-pantolactone in the intracellular. MNXR22737_i (EC 6.3.2.-), encoded by MetaCyc_BU196_MONOMER.
- glycine + L-tyrosine zwitterion + L-aspartate(1-) + L-lysinium(1+) + L-threonine zwitterion + L-isoleucine zwitterion + L-leucine zwitterion + L-valine zwitterion + L-argininium(1+) + L-asparagine zwitterion + glutamate(1-) + L-glutamine zwitterion + L-proline + L-histidine zwitterion + L-alanine zwitterion + L-serine + L-cysteine zwitterion + L-methionine zwitterion + L-phenylalanine + L-tryptophan zwitterion + AMP + GMP(3-) + CMP + UMP(2-) + dAMP + dGMP(2-) + dCMP(2-) + dTMP + glycogen + ATP => ADP + phosphate + biomass in the biomass. BIOMASS_REACTION, no gene assigned.
- H2O + a [protein]-L-histidine + D-fructofuranose 1-phosphate(2-) <=> keto-D-fructose + 3'-phospho-L-histidine in the intracellular. MNXR61950_i (EC 2.7.1.69), encoded by MetaCyc_BU064_MONOMER or MetaCyc_BU356_MONOMER or MetaCyc_BU065_MONOMER or MetaCyc_BU063_MONOMER.
- 3'-phospho-L-histidine + alpha-lactose <=> lactose 6-phosphate + a [protein]-L-histidine in the intracellular. MNXR62005_i (EC 2.7.1.69), encoded by MetaCyc_BU064_MONOMER or MetaCyc_BU356_MONOMER or MetaCyc_BU065_MONOMER or MetaCyc_BU063_MONOMER.
- sucrose + 3'-phospho-L-histidine <=> a [protein]-L-histidine + sugar phosphate in the intracellular. MNXR61610_i (EC 2.7.1.69), encoded by MetaCyc_BU064_MONOMER or MetaCyc_BU356_MONOMER or MetaCyc_BU065_MONOMER or MetaCyc_BU063_MONOMER.
- pyruvate + 3'-phospho-L-histidine <=> a [protein]-L-histidine + phosphoenolpyruvate in the intracellular. MNXR61613_i (EC 2.7.3.9), encoded by MetaCyc_BU064_MONOMER.
- a tetrahydrofolate-glutamate + ATP + L-glutamate <=> a tetrahydrofolate-glutamate + ADP + phosphate in the intracellular. MNXR37108_i (EC 6.3.2.17), encoded by MetaCyc_BU167_MONOMER.
- a 5,10-methylene-tetrahydrofolate + ATP + L-glutamate <=> a 5,10-methylene-tetrahydrofolate + ADP + phosphate in the intracellular. MNXR37935_i (EC 6.3.2.17), encoded by MetaCyc_BU167_MONOMER.

Genes: BCc_138, BCc_139, BCc_131, BCc_132, BCc_133, MetaCyc_BU205_MONOMER, MetaCyc_BU206_MONOMER, MetaCyc_BU207_MONOMER, BCc_184, BCc_185, pLeuBCc_003, pLeuBCc_004, pLeuBCc_005, BCc_064, MetaCyc_BU027_MONOMER, MetaCyc_BU195_MONOMER, MetaCyc_BU381_MONOMER, MetaCyc_BU289_MONOMER, MetaCyc_BU132_MONOMER, MetaCyc_BU552_MONOMER, MetaCyc_BU420_MONOMER, MetaCyc_BU302_MONOMER, MetaCyc_BU303_MONOMER, MetaCyc_BU581_MONOMER, MetaCyc_BU064_MONOMER, MetaCyc_BU356_MONOMER, MetaCyc_BU065_MONOMER, MetaCyc_BU063_MONOMER, MetaCyc_BU178_MONOMER, MetaCyc_BU179_MONOMER, MetaCyc_BU268_MONOMER, MetaCyc_BU269_MONOMER, MetaCyc_BU351_MONOMER, MetaCyc_BU092_MONOMER, MetaCyc_BU265_MONOMER, MetaCyc_BU367_MONOMER, MetaCyc_BU164_MONOMER, MetaCyc_BU166_MONOMER, MetaCyc_BU165_MONOMER, MetaCyc_BU163_MONOMER, MetaCyc_BU162_MONOMER, MetaCyc_BU161_MONOMER, MetaCyc_BU160_MONOMER, MetaCyc_BU159_MONOMER, MetaCyc_BU158_MONOMER, MetaCyc_BU157_MONOMER, MetaCyc_BU156_MONOMER, MetaCyc_BU155_MONOMER, MetaCyc_BU154_MONOMER, MetaCyc_BU571_MONOMER, MetaCyc_BU599_MONOMER, MetaCyc_BU472_MONOMER, MetaCyc_BU471_MONOMER, MetaCyc_BU470_MONOMER, MetaCyc_BU469_MONOMER, MetaCyc_BU189_MONOMER, MetaCyc_BU362_MONOMER, MetaCyc_BU046_MONOMER, MetaCyc_BU182_MONOMER, MetaCyc_BU141_MONOMER, MetaCyc_BU030_MONOMER, MetaCyc_BU396_MONOMER, MetaCyc_BU261_MONOMER, MetaCyc_BU497_MONOMER, MetaCyc_BU094_MONOMER, MetaCyc_BU176_MONOMER, MetaCyc_BU229_MONOMER, MetaCyc_BU133_MONOMER, MetaCyc_BU591_MONOMER, MetaCyc_BU569_MONOMER, MetaCyc_BU236_MONOMER, MetaCyc_BU101_MONOMER, MetaCyc_BU170_MONOMER, MetaCyc_BU233_MONOMER, MetaCyc_BU011_MONOMER, MetaCyc_BU238_MONOMER, MetaCyc_BU248_MONOMER, MetaCyc_BU354_MONOMER, MetaCyc_BU431_MONOMER, MetaCyc_BU445_MONOMER, MetaCyc_BU481_MONOMER, MetaCyc_BU025_MONOMER, MetaCyc_BU033_MONOMER, MetaCyc_BU034_MONOMER, MetaCyc_BU499_MONOMER, MetaCyc_BU061_MONOMER, MetaCyc_BU373_MONOMER, MetaCyc_BU219_MONOMER, MetaCyc_BU291_MONOMER, MetaCyc_BU190_MONOMER, MetaCyc_BU455_MONOMER, MetaCyc_BU454_MONOMER, MetaCyc_BU453_MONOMER, MetaCyc_BU266_MONOMER, MetaCyc_BU258_MONOMER, MetaCyc_BU014_MONOMER, MetaCyc_BU561_MONOMER, MetaCyc_MONOMER_5659, MetaCyc_BU259_MONOMER, MetaCyc_BU486_MONOMER, MetaCyc_BU088_MONOMER, MetaCyc_BU062_MONOMER, MetaCyc_BU300_MONOMER, MetaCyc_BU199_MONOMER, MetaCyc_BU348_MONOMER, MetaCyc_BU401_MONOMER, MetaCyc_BU119_MONOMER, MetaCyc_BU140_MONOMER, MetaCyc_BU478_MONOMER, MetaCyc_BU533_MONOMER, MetaCyc_BU375_MONOMER, MetaCyc_BU167_MONOMER, MetaCyc_BU196_MONOMER, MetaCyc_BU067_MONOMER